1309.331 (emmamglass/PATHGENN): Glycolysis / Gluconeogenesis
Organism: Streptococcus mutans
25 reactions and 43 genes.
The model file names no subsystems; reactions are grouped by the subsystem or pathway that their identifiers have in BiGG, VMH, KEGG or MetaCyc, so a group may be only a fragment of its pathway.
The model names genes by KEGG entries, such as salx:SALLE_v1c03860. These are probably homologs, not this organism's own genes.

- Glucose-1-phosphate <=> D-glucose-6-phosphate in the cytosol. Phosphoglucomutase (EC 5.4.2.2, 5.4.2.5), encoded by salx:SALLE_v1c03860 or smc:SmuNN2025_0959.
- D-glucose-6-phosphate <=> beta-D-Glucose 6-phosphate in the cytosol. Glucose-6-Phosphate Isomerase (EC 5.1.3.15, 5.3.1.9), encoded by eri:EEI45_01100 or smut:SMUGS5_01240.
- Salicin-6P + H2O <=> Saligenin + beta-D-Glucose 6-phosphate in the cytosol. Salicin 6-phosphate glucohydrolase (EC 3.2.1.86), encoded by smut:SMUGS5_07210 or smut:SMUGS5_04350 or sof:NCTC11214_02786 or smu:SMU_1102.
- Arbutin-6P + H2O <=> Quinol + beta-D-Glucose 6-phosphate in the cytosol. Arbutin 6-phosphate glucohydrolase (EC 3.2.1.86), encoded by smut:SMUGS5_07210 or smut:SMUGS5_04350 or sof:NCTC11214_02786 or smu:SMU_1102.
- ATP + beta-D-Glucose <=> ADP + H+ + beta-D-Glucose 6-phosphate in the cytosol. Glucokinase (EC 2.7.1.1, 2.7.1.2), encoded by rdp:RD2015_3675 or smu:SMU_542.
- beta-D-Glucose 6-phosphate <=> D-fructose-6-phosphate in the cytosol. Glucose-6-Phosphate Isomerase (EC 5.3.1.9), encoded by eri:EEI45_01100 or smut:SMUGS5_01240.
- Dihydrolipoamide-E + NAD <=> Enzyme N6-(lipoyl)lysine + NADH + H+ in the cytosol. Enzyme N6-(Dihydrolipoyl)Lysine:Nad+ Oxidoreductase; Dihydrolipoyl Dehydrogenase (EC 1.8.1.4), encoded by smut:SMUGS5_06355 or smj:SMULJ23_0108.
- ATP + ALPHA-D-GLUCOSE <=> 6-O-phosphonato-alpha-D-glucopyranose + ADP + H+ in the cytosol. ATP:alpha-D-glucose 6-phosphotransferase (EC 2.7.1.1, 2.7.1.2), encoded by rdp:RD2015_3675 or smu:SMU_542.
- 6-O-phosphonato-alpha-D-glucopyranose <=> 6-O-phosphonato-beta-D-fructofuranose in the cytosol. RXN-6182 (EC 5.3.1.9), encoded by eri:EEI45_01100 or smut:SMUGS5_01240.
- ATP + 6-O-phosphonato-beta-D-fructofuranose <=> 1,6-di-O-phosphonato-beta-D-fructofuranose + ADP + H+ in the cytosol. 6-phosphofructokinase (EC 2.7.1.11), encoded by smu:SMU_1191.
- 1,6-di-O-phosphonato-beta-D-fructofuranose <=> Glycerone-phosphate + Glyceraldehyde3-phosphate in the cytosol. 1,6-Diphosphofructose aldolase (EC 4.1.2.13), encoded by smu:SMU_99.
- Glyceraldehyde3-phosphate <=> Glycerone-phosphate in the cytosol. Triosephosphate Isomerase (EC 5.3.1.1), encoded by smut:SMUGS5_03150.
- NAD + Phosphate + Glyceraldehyde3-phosphate <=> 1,3-Bisphospho-D-glycerate + NADH + H+ in the cytosol. 3-phosphoglyceraldehyde dehydrogenase (EC 1.2.1.12, 1.2.1.59), encoded by smu:SMU_360.
- ATP + 3-Phosphoglycerate <=> ADP + 1,3-Bisphospho-D-glycerate in the cytosol. 3-PGK (EC 2.7.2.3), encoded by dsd:GD606_04755 or smc:SmuNN2025_1589.
- H2O + NADP + Glyceraldehyde3-phosphate <=> NADPH + 2 H+ + 3-Phosphoglycerate in the cytosol. D-glyceraldehyde 3-phosphate:NADP+ oxidoreductase (EC 1.2.1.9), encoded by smut:SMUGS5_02985.
- 3-Phosphoglycerate <=> 2-Phospho-D-glycerate in the cytosol. 2-Phospho-D-glycerate 2,3-phosphomutase (EC 5.4.2.1, 5.4.2.11, 5.4.2.12), encoded by seqi:A6J79_07920 or smu:SMU_596 or play:DNR44_006710.
- 2-Phospho-D-glycerate <=> H2O + Phosphoenolpyruvate in the cytosol. 14-3-2-protein (EC 4.2.1.11), encoded by smu:SMU_1247 or pfla:Pflav_081640.
- ADP + Phosphoenolpyruvate + H+ <=> ATP + Pyruvate in the cytosol. ATP:pyruvate 2-O-phosphotransferase (EC 2.7.1.40), encoded by smu:SMU_1190.
- Pyruvate + TPP + H+ => CO2 + 2-Hydroxyethyl-ThPP in the cytosol. pyruvate dehydrogenase E1 component alpha subunit (EC 1.2.4.1, 2.2.1.6, 4.1.1.1), encoded by smc:SmuNN2025_0653 or smc:SmuNN2025_0116 or lmu:LBLM1_05095 or ppd:Ppro_1027 or smut:SMUGS5_00540 or smu:SMU_232 or smu:SMU_231.
- Lipoamide + 2-Hydroxyethyl-ThPP <=> TPP + S-Acetyldihydrolipoamide in the cytosol. 2-(alpha-Hydroxyethyl)thiamine diphosphate:lipoamide (EC 1.2.4.1), encoded by smc:SmuNN2025_0116 or lmu:LBLM1_05095 or ppd:Ppro_1027 or smut:SMUGS5_00540.
- Acetyl-CoA + Dihydrolipoamide <=> CoA + S-Acetyldihydrolipoamide in the cytosol. DIHYDLIPACETRANS-RXN (EC 2.3.1.12), encoded by smut:SMUGS5_06340 or smut:SMUGS5_00550.
- L-Lactate + NAD <=> NADH + Pyruvate + H+ in the cytosol. (S)-Lactate:NAD+ oxidoreductase (EC 1.1.1.27), encoded by smu:SMU_1115.
- ATP + Oxaloacetate <=> ADP + CO2 + Phosphoenolpyruvate in the cytosol. ATP:oxaloacetate carboxy-lyase (transphosphorylating) (EC 4.1.1.49), encoded by smc:SmuNN2025_0721.
- Ethanol + NAD <=> NADH + H+ + Acetaldehyde in the cytosol. ALCOHOL-DEHYDROG-RXN (EC 1.1.1.1, 1.1.1.71), encoded by smc:SmuNN2025_0109 or smc:SmuNN2025_0126 or smu:SMU_1867c or gym:GYMC10_3212 or aff:H3L97_04685.
- D-Glucose <=> beta-D-Glucose in the cytosol. Aldose 1-epimerase (EC 5.1.3.3), encoded by ssv:SSU98_0443 or acit:HPK19_17525.